Tepidimicrobiaceae_MAG_07_testmultiplegenomes (TheMEMOLab/SalmonMicrobialGenomeAtlas_SMGA): Lysine biosynthesis
Organism: an organism or community that the file does not name
8 reactions and 10 genes.
The model file names no subsystems; reactions are grouped by the subsystem or pathway that their identifiers have in BiGG, VMH, KEGG or MetaCyc, so a group may be only a fragment of its pathway.

- H2O + N6-Acetyl-LL-2,6-diaminoheptanedioate ⇌ Acetate + LL-2,6-Diaminoheptanedioate in the cytosol. N6 Acetyl LL 2 6 diaminoheptanedioate amidohydrolase (EC 3.5.1.47), encoded by Tepidimicrobiaceae_MAG_07__testmultiplegenomes.RAST.CDS.2739.
- H2O + N-Succinyl-LL-2,6-diaminoheptanedioate ⇌ Succinate + LL-2,6-Diaminoheptanedioate in the cytosol. N Succinyl LL 2 6 diaminoheptanedioate amidohydrolase (EC 3.5.1.18), encoded by Tepidimicrobiaceae_MAG_07__testmultiplegenomes.RAST.CDS.2027 or Tepidimicrobiaceae_MAG_07__testmultiplegenomes.RAST.CDS.4101.
- LL-2,6-Diaminoheptanedioate ⇌ 26dap_M in the cytosol. LL 2 6 Diaminoheptanedioate 2 epimerase (EC 5.1.1.7), encoded by Tepidimicrobiaceae_MAG_07__testmultiplegenomes.RAST.CDS.2743.
- H+ + 26dap_M → CO2 + L-Lysine in the cytosol. meso 2 6 diaminoheptanedioate carboxy lyase L lysine forming (EC 4.1.1.20), encoded by Tepidimicrobiaceae_MAG_07__testmultiplegenomes.RAST.CDS.2737.
- ATP + 26dap_M + UDP-N-acetylmuramoyl-L-alanyl-D-glutamate → H+ + ADP + Phosphate + UDP-N-acetylmuramoyl-L-alanyl-D-gamma-glutamyl-meso-2,6-diaminopimelate in the cytosol. UDP N acetylmuramoyl L alanyl D glutamate L meso 2 6 diaminoheptanedioate gamma ligase ADP forming (EC 6.3.2.13), encoded by Tepidimicrobiaceae_MAG_07__testmultiplegenomes.RAST.CDS.3346 or Tepidimicrobiaceae_MAG_07__testmultiplegenomes.RAST.CDS.2569.
- ATP + D-Alanyl-D-alanine + UDP-N-acetylmuramoyl-L-alanyl-D-gamma-glutamyl-meso-2,6-diaminopimelate → H+ + ADP + Phosphate + UDP-N-acetylmuramoyl-L-alanyl-D-glutamyl-meso-2,6-diaminopimeloyl-D-alanyl-D-alanine in the cytosol. UDP N acetylmuramoyl L alanyl D glutamyl meso 2 6 diaminoheptanedioate D alanyl D alanine ligaseADP forming (EC 6.3.2.10, 6.3.2.15), encoded by Tepidimicrobiaceae_MAG_07__testmultiplegenomes.RAST.CDS.1747 or Tepidimicrobiaceae_MAG_07__testmultiplegenomes.RAST.CDS.3636.
- l2a6o → H2O + H+ + 2,3,4,5-Tetrahydrodipicolinate in the cytosol. R04336 (EC 3.5.99.-), encoded by unknown gene.
- Pyruvate + L-Aspartate 4-semialdehyde ⇌ H2O + H+ + 2,3-Dihydrodipicolinate in the cytosol. L aspartate 4 semialdehyde hydro lyase adding pyruvate and cyclizing 2S 4S 4 hydroxy 2 3 4 5 tetrahydrodipicolinate forming (EC 4.3.3.7), encoded by Tepidimicrobiaceae_MAG_07__testmultiplegenomes.RAST.CDS.3706.

Genes: Tepidimicrobiaceae_MAG_07__testmultiplegenomes.RAST.CDS.2737, Tepidimicrobiaceae_MAG_07__testmultiplegenomes.RAST.CDS.2739, Tepidimicrobiaceae_MAG_07__testmultiplegenomes.RAST.CDS.2027, Tepidimicrobiaceae_MAG_07__testmultiplegenomes.RAST.CDS.4101, Tepidimicrobiaceae_MAG_07__testmultiplegenomes.RAST.CDS.2743, Tepidimicrobiaceae_MAG_07__testmultiplegenomes.RAST.CDS.3346, Tepidimicrobiaceae_MAG_07__testmultiplegenomes.RAST.CDS.2569, Tepidimicrobiaceae_MAG_07__testmultiplegenomes.RAST.CDS.1747, Tepidimicrobiaceae_MAG_07__testmultiplegenomes.RAST.CDS.3636, Tepidimicrobiaceae_MAG_07__testmultiplegenomes.RAST.CDS.3706